Organism: Escherichia coli
Category: Metabolite Pathway / Metabolic

Summary
Phospholipids are membrane components in E. coli. The major phospholipids of E. coli are phosphatidylethanolamine, phosphatidylglycerol, and cardiolipin. All phospholipids contain sn-glycerol-3-phosphate esterified with fatty acids at the sn-1 and sn-2 positions. The reaction starts from a glycerone phosphate (dihydroxyacetone phosphate) produced in glycolysis. The glycerone phosphate is transformed into an sn-glycerol 3-phosphate (glycerol 3 phosphate) by NADPH-driven glycerol-3-phosphate dehydrogenase. sn-Glycerol 3-phosphate is transformed to a 1-acyl-sn-glycerol 3-phosphate (lysophosphatidic acid). This can be achieved by an sn-glycerol-3-phosphate acyltransferase that interacts either with a long-chain acyl-CoA or with an acyl-[acp]. The 1-acyl-sn-glycerol 3-phosphate is transformed into a 1,2-diacyl-sn-glycerol 3-phosphate (phosphatidic acid) through a 1-acylglycerol-3-phosphate O-acyltransferase. This compound is then converted into a CPD-diacylglycerol through a CTP phosphatidate cytididyltransferase. CPD-diacylglycerol can be transformed either into an L-1-phosphatidylserine or an L-1-phosphatidylglycerol-phosphate through a phosphatidylserine synthase or a phosphatidylglycerophosphate synthase, respectively. The L-1-phosphatidylserine transforms into L-1-phosphatidylethanolamine through a phosphatidylserine decarboxylase. On the other hand, L-1-phosphatidylglycerol-phosphate gets transformed into an L-1-phosphatidyl-glycerol through a phosphatidylglycerophosphatase. These 2 products combine to produce a cardiolipin and an ethanolamine. The L-1 phosphatidyl-glycerol can also interact with cardiolipin synthase resulting in a glycerol and a cardiolipin.

Proteins
1-acyl-sn-glycerol-3-phosphate acyltransferase (plsC, P26647); Glycerol-3-phosphate dehydrogenase [NAD(P)+] (gpsA, P0A6S7); Phosphatidylglycerophosphatase A (pgpA, P18200); CDP-diacylglycerol--serine O-phosphatidyltransferase (pssA, P23830); Acyl carrier protein (acpP, P0A6A8); Glycerol-3-phosphate acyltransferase (plsB, P0A7A7); CDP-diacylglycerol--glycerol-3-phosphate 3-phosphatidyltransferase (pgsA, P0ABF8); cardiolipin synthase c (clsC, P75919); Phosphatidate cytidylyltransferase (cdsA, P0ABG1); Phosphatidylserine decarboxylase proenzyme (psd, P0A8K1); Phosphatidylglycerophosphatase B (pgpB, P0A924)

Metabolites
CDP-DG(18:1(9Z)/19:0cycw8c); CDP-DG(19:1(9Z)/18:1(9Z)); CL(16:0/18:1(9Z)/18:1(9Z)/19:0cycv8c); Carbon dioxide; Coenzyme A; Cytidine monophosphate; Cytidine triphosphate; DG(18:1(9Z)/19:0cycw8c/0:0); DG(19:1(9Z)/18:1(9Z)/0:0); Dihydroxyacetone phosphate; Ethanolamine; Glycerol 3-phosphate; Hydrogen Ion; L-Serine; LPA(18:1(9Z)/0:0); NADP; NADPH; Octadecenoyl-CoA (N-C18:1CoA); PE(16:0/19:0cycw8c); PG(18:1(9Z)/18:1(9Z)); PGP(16:0/16:0); PGP(18:1(9Z)/18:1(9Z)); PS(16:0/18:0); PS(16:0/19:iso); Phosphate; Pyrophosphate; Stearoyl-CoA; Water

Reactions and transport
1. CDP-DG(19:1(9Z)/18:1(9Z)) + L-Serine => Cytidine monophosphate + PS(16:0/18:0) + Hydrogen Ion; enzyme: CDP-diacylglycerol--serine O-phosphatidyltransferase (pssA)
2. Dihydroxyacetone phosphate + Hydrogen Ion + NADPH => NADP + Glycerol 3-phosphate; enzyme: glycerol-3-phosphate dehydrogenase (aerobic) (gpsA); EC 1.1.1.94
3. Acyl carrier protein (acpP) + Glycerol 3-phosphate => Acyl carrier protein (acpP) + LPA(18:1(9Z)/0:0); enzyme: Glycerol-3-phosphate acyltransferase (plsB)
4. LPA(18:1(9Z)/0:0) + Stearoyl-CoA => Coenzyme A + DG(19:1(9Z)/18:1(9Z)/0:0); enzyme: 1-acyl-sn-glycerol-3-phosphate acyltransferase (plsC)
5. Acyl carrier protein (acpP) + LPA(18:1(9Z)/0:0) => Acyl carrier protein (acpP) + DG(19:1(9Z)/18:1(9Z)/0:0); enzyme: 1-acyl-sn-glycerol-3-phosphate acyltransferase (plsC)
6. Octadecenoyl-CoA (N-C18:1CoA) + Glycerol 3-phosphate => Coenzyme A + LPA(18:1(9Z)/0:0); enzyme: Glycerol-3-phosphate acyltransferase (plsB)
7. CDP-DG(19:1(9Z)/18:1(9Z)) + Glycerol 3-phosphate => Cytidine monophosphate + PGP(16:0/16:0) + Hydrogen Ion; enzyme: CDP-diacylglycerol--glycerol-3-phosphate 3-phosphatidyltransferase (pgsA); EC 2.7.8.5
8. Water + PGP(18:1(9Z)/18:1(9Z)) => PG(18:1(9Z)/18:1(9Z)) + Phosphate; enzyme: phosphatidylglycerophosphatase (pgpB, pgpA)
9. Hydrogen Ion + PS(16:0/19:iso) => PE(16:0/19:0cycw8c) + Carbon dioxide; enzyme: Phosphatidylserine decarboxylase proenzyme (psd)
10. PE(16:0/19:0cycw8c) + PG(18:1(9Z)/18:1(9Z)) => Ethanolamine + CL(16:0/18:1(9Z)/18:1(9Z)/19:0cycv8c); enzyme: cardiolipin synthase c (clsC)
11. Cytidine triphosphate + Hydrogen Ion + DG(18:1(9Z)/19:0cycw8c/0:0) => CDP-DG(18:1(9Z)/19:0cycw8c) + Pyrophosphate; enzyme: Phosphatidate cytidylyltransferase (cdsA); EC 2.7.7.41

Linked pathways
glycolysis and pyruvate dehydrogenase (SMP00807)

References
PMID 26443744, PMID 8041620, PMID 9278503, PMID 16738553, PMID 10074094, PMID 6251087, PMID 6997313, PMID 1557036, PMID 2995358, PMID 2002065, PMID 9205837, PMID 3042771, PMID 7610040, PMID 3003065, PMID 8195097, PMID 9097040, PMID 2846511, PMID 8940025

Pathway: Phospholipid Biosynthesis CL(16:0/18:1(9Z)/18:1(9Z)/19:0cycw7) (SMP0001394, PW001378)